Secondary bile acid biosynthesis - Listeria monocytogenes NE dc2014
KEGG pathway lmok00121
Organism: Listeria monocytogenes NE dc2014 (Prokaryotes > Bacteria > Bacilli > Listeria)
Derived from the reference map by orthology, which does not show that the pathway is active here.
Class: Metabolism > Lipid metabolism

The secondary bile acids are derived from the primary bile acids by the enzymatic action of intestinal bacteria through the process of deconjugation and dehydroxylation. The secondary bile acids in humans include deoxycholic acid and lithocholic acid, formed from the 7alpha-dehydroxylation of cholic acid and chenodeoxycholic acid, respectively.

## Genes
- CQ02_10710: choloylglycine hydrolase [K01442; EC 3.5.1.24]
